Aliivibrio_sp_A24_bc68_testmultiplegenomes (TheMEMOLab/SalmonMicrobialGenomeAtlas_SMGA): Tyrosine metabolism
Organism: an organism or community that the file does not name
8 reactions and 10 genes.

1. 5 carboxymethyl 2 hydroxymuconate delta isomerase (5CM2HMUDI)
   5-Carboxymethyl-2-hydroxymuconate ⇌ 5-Carboxy-2-oxohept-3-enedioate  (cytosol)
   Genes: Aliivibrio_sp._A24_bc68__testmultiplegenomes.RAST.CDS.2669

2. 2,4-dihydroxyhept-2-ene-1,7-dioic acid aldolase (DHEDAA), EC 4.1.2, 4.1.2.52
   2,4-Dihydroxyhept-2-enedioate → Pyruvate + Succinic semialdehyde  (cytosol)
   Genes: Aliivibrio_sp._A24_bc68__testmultiplegenomes.RAST.CDS.3605

3. Arogenate dehydrogenase (NAD+) (L_AROND)
   L-Arogenate + Nicotinamide adenine dinucleotide ⇌ Carbon dioxide + Nicotinamide adenine dinucleotide - reduced + L-tyrosine  (cytosol)
   Genes: Aliivibrio_sp._A24_bc68__testmultiplegenomes.RAST.CDS.2296

4. 2-iminoacetate synthase (2IMZS)
   S-Adenosyl-L-methionine + Nicotinamide adenine dinucleotide phosphate - reduced + L-tyrosine ⇌ 5-Deoxyadenosine + proton + Iminoglycine + L-methionine + Nicotinamide adenine dinucleotide phosphate + p-Cresol  (cytosol)
   Genes: Aliivibrio_sp._A24_bc68__testmultiplegenomes.RAST.CDS.25

5. Tyrosine Transaminase (TYRTA), EC 2.6.1.1, 2.6.1.5, 2.6.1.57
   2-Oxoglutarate + L-tyrosine ⇌ 3-(4-hydroxyphenyl)pyruvate + L-glutamate  (cytosol)
   Genes: (Aliivibrio_sp._A24_bc68__testmultiplegenomes.RAST.CDS.2832 or Aliivibrio_sp._A24_bc68__testmultiplegenomes.RAST.CDS.1196 or Aliivibrio_sp._A24_bc68__testmultiplegenomes.RAST.CDS.566) or Aliivibrio_sp._A24_bc68__testmultiplegenomes.RAST.CDS.1809

6. prephenate dehydrogenase (PPND), EC 1.3.1.12
   Nicotinamide adenine dinucleotide + Prephenate → 3-(4-hydroxyphenyl)pyruvate + Carbon dioxide + Nicotinamide adenine dinucleotide - reduced  (cytosol)
   Genes: Aliivibrio_sp._A24_bc68__testmultiplegenomes.RAST.CDS.2296 or Aliivibrio_sp._A24_bc68__testmultiplegenomes.RAST.CDS.851

7. PrephenateNADP+ oxidoreductase(decarboxylating) (PPND2), EC 1.3.1.13
   Nicotinamide adenine dinucleotide phosphate + Prephenate → 3-(4-hydroxyphenyl)pyruvate + Carbon dioxide + Nicotinamide adenine dinucleotide phosphate - reduced  (cytosol)
   Genes: Aliivibrio_sp._A24_bc68__testmultiplegenomes.RAST.CDS.2296

8. S-Formylglutathione Hydralase (SFGTH)
   S-formylglutathionate(1-) + Water → Formate + Reduced glutathione + proton  (cytosol)
   Genes: Aliivibrio_sp._A24_bc68__testmultiplegenomes.RAST.CDS.2214